# Biosynthesis of unsaturated fatty acids - Rahnella aquatilis HX2
KEGG pathway raa01040
Organism: Rahnella aquatilis HX2 (Prokaryotes > Bacteria > Enterobacteria > Rahnella)
Projected from a reference pathway through KEGG orthologs, so not all of it need apply to this organism.
Class: Metabolism > Lipid metabolism

Reactions
  Palmitoyl-CoA => Hexadecanoic acid. Palmitoyl-CoA + H2O <=> CoA + Hexadecanoic acid (R01274, EC 3.1.2.2, 3.1.2.20, 3.1.2.-). Catalysed by acyl-CoA thioesterase I: Q7S_16605; acyl-CoA thioesterase II: Q7S_16810; acyl-CoA thioesterase: Q7S_13085.
